Pathway: Metabolic pathways - Burkholderia mallei SAVP1 (part 7 of 9)
KEGG pathway bmv01100
Organism: Burkholderia mallei SAVP1 (Prokaryotes > Bacteria > Betaproteobacteria > Burkholderia)
Derived from the reference map by orthology, which does not show that the pathway is active here.

[Further reactions]
D-Ribose 1,5-bisphosphate <=> 5-Phospho-alpha-D-ribose 1-diphosphate. D-Ribose 1,5-bisphosphate + ATP <=> 5-Phospho-alpha-D-ribose 1-diphosphate + ADP (R06836, EC 2.7.4.23). Catalysed by ribose 1,5-bisphosphokinase: phnN (BMASAVP1_A0313).
Pyruvate <=> (R)-Lactate. (R)-Lactate + 2 Ferricytochrome c <=> Pyruvate + 2 Ferrocytochrome c + 2 H+ (R00197, EC 1.1.2.4). Catalysed by D-lactate dehydrogenase (cytochrome): BMASAVP1_0419, BMASAVP1_A0332.
Acetyl phosphate <=> Acetate. Acetyl phosphate + H2O <=> Acetate + Orthophosphate (R00317, EC 3.6.1.7). Catalysed by acylphosphatase: acyP (BMASAVP1_0974).
Pyruvate <=> Acetyl-CoA. Pyruvate + CoA + NAD+ <=> Acetyl-CoA + CO2 + NADH + H+ (R00209, EC 1.2.1.104). Catalysed by pyruvate dehydrogenase E1 component: BMASAVP1_1634, aceE (BMASAVP1_A2230); dihydrolipoyl dehydrogenase: BMASAVP1_1033, BMASAVP1_A1496, lpdA; pyruvate dehydrogenase E2 component (dihydrolipoyllysine-residue acetyltransferase): aceF (BMASAVP1_A2229).
Pyruvate <=> (R)-Lactate. (R)-Lactate + NAD+ <=> Pyruvate + NADH + H+ (R00704, EC 1.1.1.28). Catalysed by D-lactate dehydrogenase: ldhA (BMASAVP1_A0863).
Pyruvate <=> L-Cysteine. L-Cysteine + H2O <=> Hydrogen sulfide + Pyruvate + Ammonia (R00782, EC 4.4.1.13). Catalysed by cysteine-S-conjugate beta-lyase: metC.
L-Cystine <=> Thiocysteine. L-Cystine + H2O <=> Pyruvate + Ammonia + Thiocysteine (R02408, EC 4.4.1.13). Catalysed by cysteine-S-conjugate beta-lyase: metC.
Pyruvate <=> D-Alanine. D-Alanine + 2-Oxoglutarate <=> Pyruvate + D-Glutamate (R01148, EC 2.6.1.21). Catalysed by D-alanine transaminase: BMASAVP1_A0223.
D-Alanine <=> D-Alanyl-D-alanine. ATP + 2 D-Alanine <=> ADP + Orthophosphate + D-Alanyl-D-alanine (R01150, EC 6.3.2.4). Catalysed by D-alanine-D-alanine ligase: ddlB (BMASAVP1_A0470).
Pyruvate <=> D-Alanine. D-Amino acid + Pyruvate <=> 2-Oxo acid + D-Alanine (R01344, EC 2.6.1.21). Catalysed by D-alanine transaminase: BMASAVP1_A0223.
Pyruvate <=> Mercaptopyruvate. Mercaptopyruvate + Thioredoxin <=> Hydrogen sulfide + Pyruvate + Thioredoxin disulfide (R03105, EC 2.8.1.2). Catalysed by thiosulfate/3-mercaptopyruvate sulfurtransferase: BMASAVP1_1507.
D-Cysteine <=> Pyruvate. D-Cysteine + H2O <=> Hydrogen sulfide + Ammonia + Pyruvate (R01874, EC 4.4.1.15). Catalysed by D-cysteine desulfhydrase: dcyD (BMASAVP1_A0774).
Pyruvate <=> Acetate. Pyruvate + Ubiquinone + H2O <=> Acetate + Ubiquinol + CO2 (R03145, EC 1.2.5.1). Catalysed by pyruvate dehydrogenase (quinone): poxB (BMASAVP1_1728).
L-Cysteine + [Enzyme]-cysteine <=> [Enzyme]-S-sulfanylcysteine. [Enzyme]-cysteine + L-Cysteine <=> [Enzyme]-S-sulfanylcysteine + L-Alanine (R07460, EC 2.8.1.7). Catalysed by cysteine desulfurase: iscS-2 (BMASAVP1_1568), iscS-1 (BMASAVP1_A2217).
Methylglyoxal <=> Hydroxyacetone. Methylglyoxal + NADPH + H+ <=> Hydroxyacetone + NADP+ (R02528, EC 1.1.1.-). Catalysed by NADP-dependent alcohol dehydrogenase: BMASAVP1_0107.
Phosphoenolpyruvate <=> Pyruvate. Nucleoside triphosphate + Pyruvate <=> NDP + Phosphoenolpyruvate (R02320, EC 2.7.1.40). Catalysed by pyruvate kinase: pyk.
Oxaloacetate <=> L-Aspartate. L-Aspartate + H2O + Oxygen <=> Oxaloacetate + Ammonia + Hydrogen peroxide (R00357, EC 1.4.3.16). Catalysed by L-aspartate oxidase: nadB.
2-Oxoglutarate <=> Succinyl-CoA. 2-Oxoglutarate + CoA + NAD+ <=> Succinyl-CoA + CO2 + NADH + H+ (R08549, EC 1.2.1.105). Catalysed by 2-oxoglutarate dehydrogenase E1 component: sucA; dihydrolipoyl dehydrogenase: BMASAVP1_1033, BMASAVP1_A1496, lpdA; 2-oxoglutarate dehydrogenase E2 component (dihydrolipoamide succinyltransferase): sucB.
(3S)-Citramalyl-CoA <=> Itaconyl-CoA. (3S)-Citramalyl-CoA <=> Itaconyl-CoA + H2O (R02491, EC 4.2.1.56). Catalysed by itaconyl-CoA hydratase: BMASAVP1_1726.
trans,trans-Farnesyl diphosphate <=> Squalene. 2 trans,trans-Farnesyl diphosphate + NADPH + H+ <=> Squalene + 2 Diphosphate + NADP+ (R06223, EC 2.5.1.21). Catalysed by farnesyl-diphosphate farnesyltransferase: BMASAVP1_0843.
Long-chain acyl-[acyl-carrier protein] <=> 5'-Methylthioadenosine. Acyl-[acyl-carrier protein] + S-Adenosyl-L-methionine <=> Acyl-carrier protein + 5'-Methylthioadenosine + N-Acyl-L-homoserine lactone (R08940, EC 2.3.1.184). Catalysed by acyl homoserine lactone synthase: bpsI (BMASAVP1_0331).
4-Hydroxybutanoic acid <=> Succinate semialdehyde. 4-Hydroxybutanoic acid + NAD+ <=> Succinate semialdehyde + NADH + H+ (R01644, EC 1.1.1.61). Catalysed by 4-hydroxybutyrate dehydrogenase: BMASAVP1_A1435.
2-Methylpropanoyl-CoA <=> 2-Methylprop-2-enoyl-CoA. 2-Methylpropanoyl-CoA + Acceptor <=> 2-Methylprop-2-enoyl-CoA + Reduced acceptor (R02661, EC 1.3.8.7). Catalysed by acyl-CoA dehydrogenase: BMASAVP1_1425, BMASAVP1_A0126, BMASAVP1_A1153, BMASAVP1_A2888.
2-Methylprop-2-enoyl-CoA <=> (S)-3-Hydroxyisobutyryl-CoA. 2-Methylprop-2-enoyl-CoA + H2O <=> (S)-3-Hydroxyisobutyryl-CoA (R04224, EC 4.2.1.17). Catalysed by enoyl-CoA hydratase: fadB1; 3-hydroxyacyl-CoA dehydrogenase / enoyl-CoA hydratase / 3-hydroxybutyryl-CoA epimerase: BMASAVP1_A3485.
(S)-3-Hydroxyisobutyrate <=> (S)-Methylmalonate semialdehyde. (S)-3-Hydroxyisobutyrate + NAD+ <=> (S)-Methylmalonate semialdehyde + NADH + H+ (R05066, EC 1.1.1.31). Catalysed by 3-hydroxyisobutyrate dehydrogenase: BMASAVP1_1021.
(S)-Methylmalonate semialdehyde <=> Propanoyl-CoA. (S)-Methylmalonate semialdehyde + CoA + NAD+ <=> Propanoyl-CoA + CO2 + NADH + H+ (R00935, EC 1.2.1.27). Catalysed by malonate-semialdehyde dehydrogenase (acetylating) / methylmalonate-semialdehyde dehydrogenase: mmsA-2, mmsA.
(S)-Methylmalonate semialdehyde <=> Methylmalonate. (S)-Methylmalonate semialdehyde + NAD+ + H2O <=> Methylmalonate + NADH + H+ (R03869, EC 1.2.1.3). Catalysed by aldehyde dehydrogenase (NAD+): aldA, BMASAVP1_A2278.
(S)-Methylmalonate semialdehyde <=> L-3-Aminoisobutanoate. L-Alanine + (S)-Methylmalonate semialdehyde <=> Pyruvate + L-3-Aminoisobutanoate (R04187, EC 2.6.1.18). Catalysed by beta-alanine--pyruvate transaminase: BMASAVP1_0494, aptA.
2-Methylpropanoyl-CoA <=> [Dihydrolipoyllysine-residue (2-methylpropanoyl)transferase] S-(2-methylpropanoyl)dihydrolipoyllysine. 2-Methylpropanoyl-CoA + Enzyme N6-(dihydrolipoyl)lysine <=> CoA + [Dihydrolipoyllysine-residue (2-methylpropanoyl)transferase] S-(2-methylpropanoyl)dihydrolipoyllysine (R02662, EC 2.3.1.168). Catalysed by 2-oxoisovalerate dehydrogenase E2 component (dihydrolipoyl transacylase): BMASAVP1_1034.
D-Phenylalanine <=> Phenylpyruvate. D-Phenylalanine + H2O + Quinone <=> Phenylpyruvate + Ammonia + Hydroquinone (R01374, EC 1.4.5.1). Catalysed by D-amino-acid dehydrogenase: BMASAVP1_0948, dadA (BMASAVP1_A2551).
Phenylpyruvate <=> 2-Hydroxyphenylacetate. Phenylpyruvate + Oxygen <=> 2-Hydroxyphenylacetate + CO2 (R01372, EC 1.13.11.27). Catalysed by 4-hydroxyphenylpyruvate dioxygenase: hppD-1, hppD-2.
D-Phenylalanine <=> Phenylpyruvate. D-Phenylalanine + 2-Oxoglutarate <=> Phenylpyruvate + D-Glutamate (R01582, EC 2.6.1.21). Catalysed by D-alanine transaminase: BMASAVP1_A0223.
2-Phenylacetamide <=> Phenylacetic acid. 2-Phenylacetamide + H2O <=> Phenylacetic acid + Ammonia (R02540, EC 3.5.1.4). Catalysed by amidase: BMASAVP1_0302, BMASAVP1_1087, BMASAVP1_A1098, nylA (BMASAVP1_A3414).
Phenylacetic acid <=> Phenylacetaldehyde. Phenylacetaldehyde + NAD+ + H2O <=> Phenylacetic acid + NADH + H+ (R02536, EC 1.2.1.39). Catalysed by phenylacetaldehyde dehydrogenase: BMASAVP1_0348, BMASAVP1_A3290.
3-Fumarylpyruvate <=> Fumarate + Pyruvate. 3-Fumarylpyruvate + H2O <=> Fumarate + Pyruvate (R01085, EC 3.7.1.20). Catalysed by fumarylpyruvate hydrolase: BMASAVP1_0151.
L-Phenylalanine <=> N-Acetyl-L-phenylalanine. Acetyl-CoA + L-Phenylalanine <=> CoA + N-Acetyl-L-phenylalanine (R00693, EC 2.3.1.53). Catalysed by L-phenylalanine/L-methionine N-acetyltransferase: BMASAVP1_1092, BMASAVP1_1093.
L-Phenylalanine <=> 2-Phenylacetamide. L-Phenylalanine + Oxygen <=> 2-Phenylacetamide + CO2 (R00698, EC 1.11.1.21). Catalysed by catalase-peroxidase: katG (BMASAVP1_A0308).
L-Phenylalanine <=> L-Tyrosine. Tetrahydrobiopterin + L-Phenylalanine + Oxygen <=> Dihydrobiopterin + L-Tyrosine + H2O (R01795, EC 1.14.16.1). Catalysed by phenylalanine-4-hydroxylase: phhA (BMASAVP1_A3383).
4-Hydroxyphenylacetaldehyde <=> 4-Hydroxyphenylacetate. 4-Hydroxyphenylacetaldehyde + NAD+ + H2O <=> 4-Hydroxyphenylacetate + NADH + H+ (R02695, EC 1.2.1.39). Catalysed by phenylacetaldehyde dehydrogenase: BMASAVP1_0348, BMASAVP1_A3290.
Mandelonitrile <=> Prunasin. Prunasin + H2O <=> Mandelonitrile + D-Glucose (R02558, EC 3.2.1.21). Catalysed by beta-glucosidase: BMASAVP1_1703, BMASAVP1_1704.
Prunasin <=> Amygdalin. Prunasin + D-Glucose <=> Amygdalin + H2O (R02985, EC 3.2.1.21). Catalysed by beta-glucosidase: BMASAVP1_1703, BMASAVP1_1704.
Quercetin <=> Isoquercitrin. Isoquercitrin + H2O <=> Quercetin + beta-D-Glucose (R13065, EC 3.2.1.21). Catalysed by beta-glucosidase: BMASAVP1_1703, BMASAVP1_1704.
Ferulate <=> Feruloyl-CoA. Ferulate + CoA + ATP <=> Feruloyl-CoA + Products of ATP breakdown (R05744, EC 6.2.1.34). Catalysed by trans-feruloyl-CoA synthase: fcs (BMASAVP1_A3343).
4-Coumaryl alcohol <=> p-Hydroxyphenyl lignin (R04007, EC 1.11.1.21). Catalysed by catalase-peroxidase: katG.
Coniferyl alcohol <=> Guaiacyl lignin (R02596, EC 1.11.1.21). Catalysed by catalase-peroxidase: katG.
Sinapyl alcohol <=> Syringyl lignin (R03919, EC 1.11.1.21). Catalysed by catalase-peroxidase: katG.
Itaconate <=> Itaconyl-CoA. ATP + Itaconate + CoA <=> ADP + Orthophosphate + Itaconyl-CoA (R02404, EC 6.2.1.5). Catalysed by succinyl-CoA synthetase alpha subunit: sucD; succinyl-CoA synthetase beta subunit: sucC.
Itaconate <=> Itaconyl-CoA. Succinyl-CoA + Itaconate <=> Succinate + Itaconyl-CoA (R02407, EC 2.8.3.-). Catalysed by itaconate CoA-transferase: BMASAVP1_1727.
Glycerone phosphate <=> Methylglyoxal. Glycerone phosphate <=> Methylglyoxal + Orthophosphate (R01016, EC 4.2.3.3). Catalysed by methylglyoxal synthase: mgsA (BMASAVP1_A1079).
2-Deoxy-5-keto-D-gluconic acid 6-phosphate <=> 2-Deoxy-5-keto-D-gluconic acid. 2-Deoxy-5-keto-D-gluconic acid + ATP <=> 2-Deoxy-5-keto-D-gluconic acid 6-phosphate + ADP (R05661, EC 2.7.1.92). Catalysed by 5-dehydro-2-deoxygluconokinase: BMASAVP1_A1444.
D-Ribulose 5-phosphate <=> D-Ribulose. ATP + D-Ribulose <=> ADP + D-Ribulose 5-phosphate (R01526, EC 2.7.1.16). Catalysed by ribulokinase: BMASAVP1_A1638.
GTP <=> Guanosine 3'-diphosphate 5'-triphosphate. ATP + GTP <=> AMP + Guanosine 3'-diphosphate 5'-triphosphate (R00429, EC 2.7.6.5). Catalysed by GTP pyrophosphokinase: BMASAVP1_A1542; GTP diphosphokinase / guanosine-3',5'-bis(diphosphate) 3'-diphosphatase: BMASAVP1_A0817.
Guanosine 3'-diphosphate 5'-triphosphate <=> Guanosine 3',5'-bis(diphosphate). Guanosine 3'-diphosphate 5'-triphosphate + H2O <=> Guanosine 3',5'-bis(diphosphate) + Orthophosphate (R03409, EC 3.6.1.11, 3.6.1.40). Catalysed by exopolyphosphatase / guanosine-5'-triphosphate,3'-diphosphate pyrophosphatase: ppx (BMASAVP1_A1301).
Guanosine 3',5'-bis(diphosphate) <=> GDP. Guanosine 3',5'-bis(diphosphate) + H2O <=> GDP + Diphosphate (R00336, EC 3.1.7.2). Catalysed by GTP diphosphokinase / guanosine-3',5'-bis(diphosphate) 3'-diphosphatase: BMASAVP1_A0817.
GDP <=> GTP. GTP + Pyruvate <=> GDP + Phosphoenolpyruvate (R00430, EC 2.7.1.40). Catalysed by pyruvate kinase: pyk.
GTP <=> 3',5'-Cyclic GMP. GTP <=> 3',5'-Cyclic GMP + Diphosphate (R00434, EC 4.6.1.1). Catalysed by adenylate cyclase: BMASAVP1_A2689.
Guanine <=> GMP. GMP + Diphosphate <=> Guanine + 5-Phospho-alpha-D-ribose 1-diphosphate (R01229, EC 2.4.2.8). Catalysed by hypoxanthine phosphoribosyltransferase: BMASAVP1_A0437.
Xanthine <=> Xanthosine 5'-phosphate. Xanthosine 5'-phosphate + Diphosphate <=> Xanthine + 5-Phospho-alpha-D-ribose 1-diphosphate (R02142, EC 2.4.2.8). Catalysed by hypoxanthine phosphoribosyltransferase: BMASAVP1_A0437.
Xanthosine 5'-phosphate <=> Xanthosine. Xanthosine 5'-phosphate + H2O <=> Xanthosine + Orthophosphate (R02719, EC 3.1.3.5). Catalysed by 5'/3'-nucleotidase: surE.
dGTP <=> dGMP. dGTP + H2O <=> dGMP + Diphosphate (R01855, EC 3.6.1.-). Catalysed by XTP/dITP diphosphohydrolase: BMASAVP1_A0812.
dGTP <=> Deoxyguanosine. dGTP + H2O <=> Deoxyguanosine + Triphosphate (R01856, EC 3.1.5.1). Catalysed by dGTPase: BMASAVP1_A3208.
Deoxyguanosine <=> dGMP. dGMP + H2O <=> Deoxyguanosine + Orthophosphate (R01968, EC 3.1.3.5). Catalysed by 5'/3'-nucleotidase: surE.
GTP <=> dGTP. GTP + Formate <=> dGTP + CO2 + H2O (R11633, EC 1.1.98.6). Catalysed by ribonucleoside-triphosphate reductase (formate): nrdD (BMASAVP1_A2383).
Dihydrofolate <=> Folate. Dihydrofolate + NAD+ <=> Folate + NADH + H+ (R02235, EC 1.5.1.3). Catalysed by dihydrofolate reductase: folA.
Folate <=> Tetrahydrofolate. Tetrahydrofolate + 2 NAD+ <=> Folate + 2 NADH + 2 H+ (R00937, EC 1.5.1.3). Catalysed by dihydrofolate reductase: folA.
Tetrahydrofolate <=> 10-Formyltetrahydrofolate. 10-Formyltetrahydrofolate + H2O <=> Formate + Tetrahydrofolate (R00944, EC 3.5.1.10). Catalysed by formyltetrahydrofolate deformylase: purU-2 (BMASAVP1_0699), purU-1 (BMASAVP1_A0066).
Folinic acid <=> 5,10-Methenyltetrahydrofolate. ATP + Folinic acid + H+ <=> ADP + Orthophosphate + 5,10-Methenyltetrahydrofolate (R02301, EC 6.3.3.2). Catalysed by 5-formyltetrahydrofolate cyclo-ligase: BMASAVP1_A2983.
Tetrahydrofolate <=> 10-Formyltetrahydrofolate. L-Methionyl-tRNA + 10-Formyltetrahydrofolate <=> Tetrahydrofolate + N-Formylmethionyl-tRNA (R03940, EC 2.1.2.9). Catalysed by methionyl-tRNA formyltransferase: BMASAVP1_A1882, fmt (BMASAVP1_A2805).
Tetrahydrofolate <=> 5,10-Methenyltetrahydrofolate. 5'-Phosphoribosylglycinamide + 5,10-Methenyltetrahydrofolate + H2O <=> 5'-Phosphoribosyl-N-formylglycinamide + Tetrahydrofolate (R04326, EC 2.1.2.2). Catalysed by phosphoribosylglycinamide formyltransferase 1: purN.
Folate <=> Tetrahydrofolate. Tetrahydrofolate + 2 NADP+ <=> Folate + 2 NADPH + 2 H+ (R00940, EC 1.5.1.3). Catalysed by dihydrofolate reductase: folA.
Dihydrofolate <=> Folate. Dihydrofolate + NADP+ <=> Folate + NADPH + H+ (R02236, EC 1.5.1.3). Catalysed by dihydrofolate reductase: folA.
L-Methionine <=> Methanethiol. O-Acetyl-L-homoserine + Methanethiol <=> L-Methionine + Acetate (R00651, EC 2.5.1.49). Catalysed by O-acetylhomoserine (thiol)-lyase: BMASAVP1_0901.
Thiosulfate <=> Sulfite. Thiosulfate + Cyanide ion <=> Sulfite + Thiocyanate (R01931, EC 2.8.1.1). Catalysed by thiosulfate/3-mercaptopyruvate sulfurtransferase: BMASAVP1_1507.
P1,P4-Bis(5'-adenosyl)tetraphosphate <=> ADP. P1,P4-Bis(5'-adenosyl)tetraphosphate + H2O <=> 2 ADP (R00125, EC 3.6.1.41). Catalysed by bis(5'-nucleosyl)-tetraphosphatase (symmetrical): BMASAVP1_A0922.
AMP <=> Adenine. AMP + H2O <=> Adenine + D-Ribose 5-phosphate (R00182, EC 3.2.2.4). Catalysed by AMP nucleosidase: amn (BMASAVP1_1489).
AMP <=> Adenosine. ATP + Adenosine <=> ADP + AMP (R00185, EC 2.7.1.20). Catalysed by adenosine kinase: BMASAVP1_A0427.
Adenosine <=> Adenine. Adenosine + Orthophosphate <=> Adenine + alpha-D-Ribose 1-phosphate (R01561, EC 2.4.2.1). Catalysed by purine-nucleoside/S-methyl-5'-thioadenosine phosphorylase / adenosine deaminase: BMASAVP1_A1812.
AMP <=> Adenine. AMP + Diphosphate <=> Adenine + 5-Phospho-alpha-D-ribose 1-diphosphate (R00190, EC 2.4.2.7). Catalysed by adenine phosphoribosyltransferase: BMASAVP1_A0069.
ATP <=> 3',5'-Cyclic AMP. ATP <=> 3',5'-Cyclic AMP + Diphosphate (R00089, EC 4.6.1.1). Catalysed by adenylate cyclase: BMASAVP1_A2689.
3',5'-Cyclic AMP <=> AMP. 3',5'-Cyclic AMP + H2O <=> AMP (R00191, EC 3.1.4.53). Catalysed by 3',5'-cyclic-AMP phosphodiesterase: BMASAVP1_A1208.
dATP <=> dADP. dATP + Pyruvate <=> dADP + Phosphoenolpyruvate (R01138, EC 2.7.1.40). Catalysed by pyruvate kinase: pyk.
dADP <=> dAMP. ATP + dAMP <=> ADP + dADP (R01547, EC 2.7.4.3). Catalysed by adenylate kinase: adk.
dAMP <=> Deoxyadenosine. dAMP + H2O <=> Deoxyadenosine + Orthophosphate (R02088, EC 3.1.3.5). Catalysed by 5'/3'-nucleotidase: surE.
ATP <=> dATP. ATP + Formate <=> dATP + CO2 + H2O (R11634, EC 1.1.98.6). Catalysed by ribonucleoside-triphosphate reductase (formate): nrdD.
Sulfite <=> Sulfate. Sulfite + Quinone + H2O <=> Sulfate + Hydroquinone (R11487, EC 1.8.5.6). Catalysed by sulfite dehydrogenase (quinone) subunit SoeA: BMASAVP1_1071; sulfite dehydrogenase (quinone) subunit SoeB: BMASAVP1_1072; sulfite dehydrogenase (quinone) subunit SoeC: BMASAVP1_1074.
Methanesulfonic acid <=> Sulfite. Methanesulfonic acid + Reduced FMN + Oxygen <=> FMN + Sulfite + H2O + Formaldehyde (R10206, EC 1.14.14.34, 1.14.14.5). Catalysed by alkanesulfonate monooxygenase: ssuD (BMASAVP1_A1725).
L-Methionine <=> Methanethiol. L-Methionine + H2O <=> Methanethiol + Ammonia + 2-Oxobutanoate (R00654, EC 4.4.1.11). Catalysed by methionine-gamma-lyase: BMASAVP1_0300.
L-Methionine <=> L-Methionine S-oxide. L-Methionine + Thioredoxin disulfide + H2O <=> L-Methionine S-oxide + Thioredoxin (R02025, EC 1.8.4.14). Catalysed by L-methionine (R)-S-oxide reductase: BMASAVP1_A2452.
Cob(I)yrinate a,c diamide <=> Adenosyl cobyrinate a,c diamide. Cob(I)yrinate a,c diamide + ATP <=> Adenosyl cobyrinate a,c diamide + Triphosphate (R05220, EC 2.5.1.17). Catalysed by cob(I)alamin adenosyltransferase: BMASAVP1_A0333; cob(I)alamin adenosyltransferase: cobO.
1-(5'-Phosphoribosyl)-5-amino-4-imidazolecarboxamide <=> 5-Amino-4-imidazolecarboxyamide. 1-(5'-Phosphoribosyl)-5-amino-4-imidazolecarboxamide + Diphosphate <=> 5-Amino-4-imidazolecarboxyamide + 5-Phospho-alpha-D-ribose 1-diphosphate (R04378, EC 2.4.2.7). Catalysed by adenine phosphoribosyltransferase: BMASAVP1_A0069.
Hypoxanthine <=> Adenine. Adenine + H2O <=> Hypoxanthine + Ammonia (R01244, EC 3.5.4.2). Catalysed by adenine deaminase: add (BMASAVP1_A2607).
IMP <=> Hypoxanthine. IMP + Diphosphate <=> Hypoxanthine + 5-Phospho-alpha-D-ribose 1-diphosphate (R01132, EC 2.4.2.8). Catalysed by hypoxanthine phosphoribosyltransferase: BMASAVP1_A0437.
Dimethylallyl diphosphate <=> tRNA containing 6-isopentenyladenosine. Dimethylallyl diphosphate + tRNA adenine <=> Diphosphate + tRNA containing 6-isopentenyladenosine (R01122, EC 2.5.1.75). Catalysed by tRNA dimethylallyltransferase: miaA (BMASAVP1_A0513).
3-Methyl-2-oxobutanoic acid <=> L-Valine. L-Valine + Pyruvate <=> 3-Methyl-2-oxobutanoic acid + L-Alanine (R01215, EC 2.6.1.66). Catalysed by alanine-synthesizing transaminase: BMASAVP1_A1876.
3-Methyl-2-oxobutanoic acid <=> [Dihydrolipoyllysine-residue (2-methylpropanoyl)transferase] S-(2-methylpropanoyl)dihydrolipoyllysine. 3-Methyl-2-oxobutanoic acid + Enzyme N6-(lipoyl)lysine <=> [Dihydrolipoyllysine-residue (2-methylpropanoyl)transferase] S-(2-methylpropanoyl)dihydrolipoyllysine + CO2 (R01701, EC 1.2.4.4). Catalysed by 2-oxoisovalerate dehydrogenase E1 component subunit alpha: BMASAVP1_1036; 2-oxoisovalerate dehydrogenase E1 component subunit beta: BMASAVP1_1035.
2-Oxobutanoate <=> 2-(alpha-Hydroxypropyl)thiamine diphosphate. 2-Oxobutanoate + Thiamin diphosphate <=> 2-(alpha-Hydroxypropyl)thiamine diphosphate + CO2 (R10996, EC 1.2.4.4). Catalysed by 2-oxoisovalerate dehydrogenase E1 component subunit alpha: BMASAVP1_1036; 2-oxoisovalerate dehydrogenase E1 component subunit beta: BMASAVP1_1035.
2-(alpha-Hydroxypropyl)thiamine diphosphate <=> Enzyme N6-(S-propyldihydrolipoyl)lysine. 2-(alpha-Hydroxypropyl)thiamine diphosphate + Enzyme N6-(lipoyl)lysine <=> Enzyme N6-(S-propyldihydrolipoyl)lysine + Thiamin diphosphate (R10997, EC 1.2.4.4). Catalysed by 2-oxoisovalerate dehydrogenase E1 component subunit alpha: BMASAVP1_1036; 2-oxoisovalerate dehydrogenase E1 component subunit beta: BMASAVP1_1035.
(S)-3-Methyl-2-oxopentanoic acid <=> [Dihydrolipoyllysine-residue (2-methylpropanoyl)transferase] S-(2-methylbutanoyl)dihydrolipoyllysine. (S)-3-Methyl-2-oxopentanoic acid + Enzyme N6-(lipoyl)lysine <=> [Dihydrolipoyllysine-residue (2-methylpropanoyl)transferase] S-(2-methylbutanoyl)dihydrolipoyllysine + CO2 (R04225, EC 1.2.4.4). Catalysed by 2-oxoisovalerate dehydrogenase E1 component subunit alpha: BMASAVP1_1036; 2-oxoisovalerate dehydrogenase E1 component subunit beta: BMASAVP1_1035.
(S)-2-Methylbutanoyl-CoA <=> [Dihydrolipoyllysine-residue (2-methylpropanoyl)transferase] S-(2-methylbutanoyl)dihydrolipoyllysine. (S)-2-Methylbutanoyl-CoA + Enzyme N6-(dihydrolipoyl)lysine <=> CoA + [Dihydrolipoyllysine-residue (2-methylpropanoyl)transferase] S-(2-methylbutanoyl)dihydrolipoyllysine (R03174, EC 2.3.1.168). Catalysed by 2-oxoisovalerate dehydrogenase E2 component (dihydrolipoyl transacylase): BMASAVP1_1034.
D-Fructose <=> D-Fructose 6-phosphate. ATP + D-Fructose <=> ADP + D-Fructose 6-phosphate (R00760, EC 2.7.1.4). Catalysed by fructokinase: BMASAVP1_A0629, BMASAVP1_A3060.
D-Fructose 1-phosphate <=> Glycerone phosphate. D-Fructose 1-phosphate <=> Glycerone phosphate + D-Glyceraldehyde (R02568, EC 4.1.2.13). Catalysed by fructose-bisphosphate aldolase, class II: cbbA.
D-Mannose <=> D-Mannose 6-phosphate. Protein N(pi)-phospho-L-histidine + D-Mannose <=> Protein histidine + D-Mannose 6-phosphate (R02630, EC 2.7.1.191). Catalysed by mannose PTS system EIIA component: BMASAVP1_A0187.
D-Fructose <=> D-Fructose 1-phosphate. Protein N(pi)-phospho-L-histidine + D-Fructose <=> Protein histidine + D-Fructose 1-phosphate (R03232, EC 2.7.1.202). Catalysed by fructose PTS system EIIA component: BMASAVP1_A0141.
alpha-D-Glucose <=> beta-D-Glucose (R01602, EC 5.1.3.3). Catalysed by aldose 1-epimerase: BMASAVP1_A0402.
beta-D-Glucose <=> beta-D-Glucose 6-phosphate. ATP + beta-D-Glucose <=> ADP + beta-D-Glucose 6-phosphate (R01600, EC 2.7.1.2). Catalysed by glucokinase: BMASAVP1_A0778.
CTP <=> CMP. CTP + H2O <=> CMP + Diphosphate (R00515, EC 3.6.1.-). Catalysed by nucleoside triphosphate pyrophosphatase: maf (BMASAVP1_A1069).
CMP <=> Cytidine. CMP + H2O <=> Cytidine + Orthophosphate (R00511, EC 3.1.3.5). Catalysed by 5'/3'-nucleotidase: surE.
Cytidine <=> Uridine. Cytidine + H2O <=> Uridine + Ammonia (R01878, EC 3.5.4.5). Catalysed by cytidine deaminase: cdd (BMASAVP1_1279).
CDP <=> CMP. ATP + CMP <=> ADP + CDP (R00512, EC 2.7.4.25). Catalysed by CMP/dCMP kinase: cmk (BMASAVP1_A2573).
dCTP <=> dUTP. dCTP + H2O <=> dUTP + Ammonia (R02325, EC 3.5.4.13). Catalysed by dCTP deaminase: dcd (BMASAVP1_A2299).
dUDP <=> dUMP. ATP + dUMP <=> ADP + dUDP (R02098, EC 2.7.4.9). Catalysed by dTMP kinase: tmk.
dUTP <=> UTP. UTP + Formate <=> dUTP + CO2 + H2O (R11635, EC 1.1.98.6). Catalysed by ribonucleoside-triphosphate reductase (formate): nrdD.
CTP <=> dCTP. CTP + Formate <=> dCTP + CO2 + H2O (R11636, EC 1.1.98.6). Catalysed by ribonucleoside-triphosphate reductase (formate): nrdD.
D-Lysine <=> 6-Amino-2-oxohexanoate. D-Lysine + 2-Oxo acid <=> 6-Amino-2-oxohexanoate + D-Amino acid (R02851, EC 2.6.1.21). Catalysed by D-alanine transaminase: BMASAVP1_A0223.
L-Pipecolate <=> Delta1-Piperideine-2-carboxylate. L-Pipecolate + NAD+ <=> Delta1-Piperideine-2-carboxylate + NADH + H+ (R02201, EC 1.5.1.1). Catalysed by 1-piperideine-2-carboxylate/1-pyrroline-2-carboxylate reductase [NAD(P)H]: BMASAVP1_0266.
D-Serine <=> Pyruvate. D-Serine <=> Pyruvate + Ammonia (R00221, EC 4.3.1.18). Catalysed by D-serine dehydratase: BMASAVP1_1576, BMASAVP1_1577, BMASAVP1_A2772.
L-Serine <=> Dehydroalanine. L-Serine <=> Dehydroalanine + H2O (R00590, EC 4.3.1.17). Catalysed by L-serine dehydratase: sdaA.
L-Serine <=> 5,10-Methylenetetrahydromethanopterin. L-Serine + 5,6,7,8-Tetrahydromethanopterin <=> 5,10-Methylenetetrahydromethanopterin + Glycine + H2O (R09099, EC 2.1.2.1). Catalysed by glycine hydroxymethyltransferase: glyA-2, glyA-1.
Chitin <=> N-Acetyl-D-glucosamine. Chitin + H2O <=> N-Acetyl-D-glucosamine + Chitin (R01206, EC 3.2.1.14). Catalysed by chitinase: BMASAVP1_A1606.
N-Acetyl-D-glucosamine <=> N-Acetyl-alpha-D-glucosamine 1-phosphate. N-Acetyl-D-glucosamine + ATP <=> N-Acetyl-alpha-D-glucosamine 1-phosphate + ADP (R08968, EC 2.7.1.162, 2.7.1.-). Catalysed by N-acetylmuramate 1-kinase: BMASAVP1_A2738.
Chitin <=> Chitobiose. Chitin + H2O <=> Chitobiose + Chitin (R02334, EC 3.2.1.14). Catalysed by chitinase: BMASAVP1_A1606.
Chitobiose <=> N-Acetyl-D-glucosamine. Chitobiose + H2O <=> 2 N-Acetyl-D-glucosamine (R00022, EC 3.2.1.52). Catalysed by beta-N-acetylhexosaminidase: BMASAVP1_A1416, BMASAVP1_A2461; hexosaminidase: BMASAVP1_A0143.
Uroporphyrinogen I <=> Coproporphyrinogen I. Uroporphyrinogen I <=> Coproporphyrinogen I + 4 CO2 (R04972, EC 4.1.1.37). Catalysed by uroporphyrinogen decarboxylase: hemE.
Protoporphyrin <=> Magnesium protoporphyrin. ATP + Protoporphyrin + Magnesium cation + H2O <=> ADP + Orthophosphate + Magnesium protoporphyrin + 2 H+ (R03877, EC 6.6.1.1). Catalysed by magnesium chelatase subunit I: BMASAVP1_A1613.
Heme <=> Heme O. Heme + H2O + trans,trans-Farnesyl diphosphate <=> Heme O + Diphosphate (R07411, EC 2.5.1.141). Catalysed by heme o synthase: BMASAVP1_A0160.
Heme O <=> Heme A. Heme O + H2O + 2 Acceptor <=> Heme A + 2 Reduced acceptor (R07412, EC 1.17.99.9). Catalysed by heme a synthase: BMASAVP1_A0161.
L-Proline <=> 1-Pyrroline-2-carboxylate. L-Proline + NAD+ <=> 1-Pyrroline-2-carboxylate + NADH + H+ (R01246, EC 1.5.1.1). Catalysed by 1-piperideine-2-carboxylate/1-pyrroline-2-carboxylate reductase [NAD(P)H]: BMASAVP1_0266.
L-Proline <=> 1-Pyrroline-2-carboxylate. L-Proline + NADP+ <=> 1-Pyrroline-2-carboxylate + NADPH + H+ (R01249, EC 1.5.1.1). Catalysed by 1-piperideine-2-carboxylate/1-pyrroline-2-carboxylate reductase [NAD(P)H]: BMASAVP1_0266.
Hydroxyproline <=> L-1-Pyrroline-3-hydroxy-5-carboxylate. Hydroxyproline + NAD+ <=> L-1-Pyrroline-3-hydroxy-5-carboxylate + NADH + H+ (R03291, EC 1.5.1.2). Catalysed by pyrroline-5-carboxylate reductase: proC.
Hydroxyproline <=> L-1-Pyrroline-3-hydroxy-5-carboxylate. Hydroxyproline + NADP+ <=> L-1-Pyrroline-3-hydroxy-5-carboxylate + NADPH + H+ (R03293, EC 1.5.1.2). Catalysed by pyrroline-5-carboxylate reductase: proC.
alpha-D-Ribose 1-phosphate <=> D-Ribose 5-phosphate (R01057, EC 5.4.2.2). Catalysed by phosphomannomutase / phosphoglucomutase: BMASAVP1_A0716.
UMP <=> UTP. UTP + H2O <=> UMP + Diphosphate (R00662, EC 3.6.1.-). Catalysed by nucleoside triphosphate pyrophosphatase: maf.
UMP <=> Uridine. UMP + H2O <=> Uridine + Orthophosphate (R00963, EC 3.1.3.5). Catalysed by 5'/3'-nucleotidase: surE.
UMP <=> Uracil. UMP + Diphosphate <=> Uracil + 5-Phospho-alpha-D-ribose 1-diphosphate (R00966, EC 2.4.2.9). Catalysed by uracil phosphoribosyltransferase: upp (BMASAVP1_A1077); pyrimidine operon attenuation protein / uracil phosphoribosyltransferase: pyrR (BMASAVP1_A0918).
Thiamin diphosphate <=> Thiamin monophosphate. Thiamin diphosphate + H2O <=> Thiamin monophosphate + Orthophosphate (R00615, EC 3.6.1.-). Catalysed by ribosome biogenesis GTPase / thiamine phosphate phosphatase: rsgA.
Thiamin diphosphate <=> Thiamin triphosphate. Thiamin diphosphate + ADP <=> Thiamin triphosphate + AMP (R11319, EC 2.7.4.3). Catalysed by adenylate kinase: adk.
1-Phosphatidyl-D-myo-inositol <=> Inositol 1-phosphate. 1-Phosphatidyl-D-myo-inositol + H2O <=> Inositol 1-phosphate + 1,2-Diacyl-sn-glycerol (R03332, EC 3.1.4.3). Catalysed by phospholipase C: BMASAVP1_0411, plcN (BMASAVP1_1239), BMASAVP1_A1756.
Inositol 1-phosphate <=> myo-Inositol. Inositol 1-phosphate + H2O <=> myo-Inositol + Orthophosphate (R01185, EC 3.1.3.25). Catalysed by myo-inositol-1(or 4)-monophosphatase: suhB.
myo-Inositol <=> 2,4,6/3,5-Pentahydroxycyclohexanone. myo-Inositol + NAD+ <=> 2,4,6/3,5-Pentahydroxycyclohexanone + NADH + H+ (R01183, EC 1.1.1.18). Catalysed by myo-inositol 2-dehydrogenase / D-chiro-inositol 1-dehydrogenase: BMASAVP1_A1449, BMASAVP1_A1451.
2,4,6/3,5-Pentahydroxycyclohexanone <=> 3D-3,5/4-Trihydroxycyclohexane-1,2-dione. 2,4,6/3,5-Pentahydroxycyclohexanone <=> 3D-3,5/4-Trihydroxycyclohexane-1,2-dione + H2O (R02782, EC 4.2.1.44). Catalysed by inosose dehydratase: BMASAVP1_A1442.
3D-3,5/4-Trihydroxycyclohexane-1,2-dione <=> 5-Deoxy-D-glucuronate. 3D-3,5/4-Trihydroxycyclohexane-1,2-dione + H2O <=> 5-Deoxy-D-glucuronate (R08603, EC 3.7.1.22). Catalysed by 3D-(3,5/4)-trihydroxycyclohexane-1,2-dione acylhydrolase (decyclizing): iolD (BMASAVP1_A1443).
5-Deoxy-D-glucuronate <=> 2-Deoxy-5-keto-D-gluconic acid (R08503, EC 5.3.1.30). Catalysed by 5-deoxy-glucuronate isomerase: iolB (BMASAVP1_A1441).
Menaquinone <=> Menaquinol. Menaquinone + H+ + NADH <=> Menaquinol + NAD+ (R02964, EC 1.6.5.2). Catalysed by NAD(P)H dehydrogenase (quinone): BMASAVP1_0903; NAD(P)H dehydrogenase (quinone): BMASAVP1_A1474, BMASAVP1_A3127, BMASAVP1_A3529.
4-Hydroxybenzoate <=> 4-Hydroxybenzaldehyde. 4-Hydroxybenzaldehyde + NAD+ + H2O <=> 4-Hydroxybenzoate + NADH + H+ (R01293, EC 1.2.1.28). Catalysed by benzaldehyde dehydrogenase (NAD): BMASAVP1_A0646.
4-Hydroxybenzoate <=> 3,4-Dihydroxybenzoate. 4-Hydroxybenzoate + Oxygen + NADPH + H+ <=> 3,4-Dihydroxybenzoate + NADP+ + H2O (R01298, EC 1.14.13.2). Catalysed by p-hydroxybenzoate 3-monooxygenase: pobA (BMASAVP1_1199).
2-Polyprenyl-6-methoxyphenol <=> 2-Polyprenyl-6-methoxy-1,4-benzoquinone. 2-Polyprenyl-6-methoxyphenol + Oxygen <=> 2-Polyprenyl-6-methoxy-1,4-benzoquinone + H2O (R08773, EC 1.14.13.-). Catalysed by 2-octaprenyl-6-methoxyphenol hydroxylase: ubiH.
2-Polyprenyl-6-methoxy-1,4-benzoquinone <=> 2-Polyprenyl-3-methyl-6-methoxy-1,4-benzoquinone. 2-Polyprenyl-6-methoxy-1,4-benzoquinone + S-Adenosyl-L-methionine <=> 2-Polyprenyl-3-methyl-6-methoxy-1,4-benzoquinone + S-Adenosyl-L-homocysteine (R08774). Catalysed by demethylmenaquinone methyltransferase / 2-methoxy-6-polyprenyl-1,4-benzoquinol methylase: ubiE.
2-Polyprenyl-3-methyl-6-methoxy-1,4-benzoquinone <=> 2-Polyprenyl-3-methyl-5-hydroxy-6-methoxy-1,4-benzoquinone. 2-Polyprenyl-3-methyl-6-methoxy-1,4-benzoquinone + Reduced acceptor + Oxygen <=> 2-Polyprenyl-3-methyl-5-hydroxy-6-methoxy-1,4-benzoquinone + Acceptor + H2O (R08775, EC 1.14.13.-). Catalysed by 3-demethoxyubiquinol 3-hydroxylase: BMASAVP1_A0482.
Links Ubiquinol and Ubiquinone. 2 Ubiquinol + Oxygen + 4 H+ <=> 2 Ubiquinone + 2 H2O + 4 H+ (R11325, EC 7.1.1.7). Catalysed by cytochrome bd ubiquinol oxidase subunit I: BMASAVP1_0836, cydA (BMASAVP1_A0148); cytochrome bd ubiquinol oxidase subunit II: cioB (BMASAVP1_0837), cydB (BMASAVP1_A0147).
Links Ubiquinol and Ubiquinone. 2 Ubiquinol + Oxygen + 8 H+ <=> 2 Ubiquinone + 2 H2O + 8 H+ (R11335, EC 7.1.1.3). Catalysed by cytochrome o ubiquinol oxidase subunit II: cyoA-2 (BMASAVP1_1369), cyoA-1 (BMASAVP1_A2410); cytochrome o ubiquinol oxidase subunit I: cyoB (BMASAVP1_1370), BMASAVP1_A2412.
